One subsystem of Acidaminococcus fermentans DSM 20731 (cgj-tang/MAMBO_MCMC_run), a genome-scale metabolic model of Acidaminococcus fermentans DSM 20731: 69 reactions and 8 genes.
The model file names no subsystems; reactions are grouped by the subsystem or pathway that their identifiers have in BiGG, VMH, KEGG or MetaCyc, so a group may be only a fragment of its pathway.

reaction | equation | compartment | EC | gene rule | PMID
2-Methylprop-2-enoyl-CoA (2-Methylbut-2-enoyl-CoA) | 2-methylcrotonoyl-CoA(4-) + Water <=> (2S,3S)-3-hydroxy-2-methylbutanoyl-CoA(4-) | cytosol | 4.2.1.17 | g.2555.peg.235 or g.2555.peg.1044 | -
fatty-acid--CoA ligase (ANTEISO15) | ATP + Coenzyme A + Fatty acid (Anteiso-C15:0) <=> fa4coa,Anteiso-C15:0 CoA Anteisopentadecanoyl-CoA + AMP + Diphosphate | cytosol | 6.2.1.3 | g.2555.peg.1860 or g.2555.peg.1802 | -
fatty-acid--CoA ligase (ANTEISO17) | ATP + Coenzyme A + Fatty acid (Anteiso-C17:0) <=> fa12coa,Anteiso-C17:0 CoA Anteisoheptadecanoyl-CoA + AMP + Diphosphate | cytosol | 6.2.1.3 | g.2555.peg.1802 or g.2555.peg.1860 | -
fatty-acid--CoA ligase (ISO14) | ATP + Coenzyme A + Fatty acid (Iso-C14:0) <=> AMP + fa1coa,Iso-C14:0 CoA Isotetradecanoyl-CoA + Diphosphate | cytosol | 6.2.1.3 | g.2555.peg.1860 or g.2555.peg.1802 | -
fatty-acid--CoA ligase (ISO15) | ATP + Coenzyme A + Fatty acid (Iso-C15:0) <=> AMP + fa3coa,Iso-C15:0 CoA Isopentadecanoyl-CoA + Diphosphate | cytosol | 6.2.1.3 | g.2555.peg.1802 or g.2555.peg.1860 | -
fatty-acid--CoA ligase (ISO16) | ATP + Coenzyme A + Fatty acid (iso-C16:0) <=> AMP + fa6coa,Iso-C16:0 CoA Isohexadecanoyl-CoA + Diphosphate | cytosol | 6.2.1.3 | g.2555.peg.1802 or g.2555.peg.1860 | -
fatty-acid--CoA ligase (ISO17) | ATP + Coenzyme A + Fatty acid (Iso-C17:0) <=> AMP + fa11coa, Iso-C17:0 CoA Isoheptadecanoyl-CoA + Diphosphate | cytosol | 6.2.1.3 | g.2555.peg.1802 or g.2555.peg.1860 | -
10-methyl-3-hydroxy-dodecanoyl-ACP hydro-lyase | 10-methyl-3-hydroxy-dodecanoyl-ACP => 10-methyl-trans-dodec-2-enoyl-ACP + Water | cytosol | 4.2.1.59 | Unknown | -
10mtddec2eACP[c][e]:nad[c]P+ oxidoreductase (A-specific) | 10-methyl-trans-dodec-2-enoyl-ACP + proton + Nicotinamide adenine dinucleotide phosphate - reduced => 10-methyl-dodecanoyl-ACP + Nicotinamide adenine dinucleotide phosphate | cytosol | 1.3.1.10 | Unknown | -
10-methyl-dodecanoyl-ACPmalonyl-[acyl-carrier-protein] C-acyltransferase (decarboxylating) | 10-methyl-dodecanoyl-ACP + proton + Malonyl-[acyl-carrier protein] => 12-methyl-3-oxo-tetra-decanoyl-ACP + acyl carrier protein + carbon dioxide | cytosol | 2.3.1.41 | g.2555.peg.854 and g.2555.peg.269 | -
12-methyl-3-oxo-tetra-decanoyl-ACPNADP+ oxidoreductase | 12-methyl-3-oxo-tetra-decanoyl-ACP + proton + Nicotinamide adenine dinucleotide phosphate - reduced <=> 12-methyl-3-hydroxy-tetra-decanoyl-ACP + Nicotinamide adenine dinucleotide phosphate | cytosol | 1.1.1.100 | g.2555.peg.481 | -
12-methyl-3-hydroxy-tetra-decanoyl-ACP hydro-lyase | 12-methyl-3-hydroxy-tetra-decanoyl-ACP => 12-methyl-trans-tetra-dec-2-enoyl-ACP + Water | cytosol | 4.2.1.59 | Unknown | -
12mtmrs2eACP[c][e]:nad[c]P+ oxidoreductase (A-specific) | 12-methyl-trans-tetra-dec-2-enoyl-ACP + proton + Nicotinamide adenine dinucleotide phosphate - reduced => 12-methyl-tetra-decanoyl-ACP + Nicotinamide adenine dinucleotide phosphate | cytosol | 1.3.1.10 | Unknown | -
12-methyl-tetra-decanoyl-ACPmalonyl-[acyl-carrier-protein] C-acyltransferase (decarboxylating) | 12-methyl-tetra-decanoyl-ACP + proton + Malonyl-[acyl-carrier protein] => 14-methyl-3-oxo-hexa-decanoyl-ACP + acyl carrier protein + carbon dioxide | cytosol | 2.3.1.41 | g.2555.peg.269 and g.2555.peg.854 | -
14-methyl-3-oxo-hexa-decanoyl-ACPNADP+ oxidoreductase | 14-methyl-3-oxo-hexa-decanoyl-ACP + proton + Nicotinamide adenine dinucleotide phosphate - reduced <=> 14-methyl-3-hydroxy-hexa-decanoyl-ACP + Nicotinamide adenine dinucleotide phosphate | cytosol | 1.1.1.100 | g.2555.peg.481 | -
14-methyl-3-hydroxy-hexa-decanoyl-ACP hydro-lyase | 14-methyl-3-hydroxy-hexa-decanoyl-ACP => 14-methyl-trans-hexa-dec-2-enoyl-ACP + Water | cytosol | 4.2.1.59 | Unknown | -
14mtpalm2eACP[c][e]:nad[c]P+ oxidoreductase (A-specific) | 14-methyl-trans-hexa-dec-2-enoyl-ACP + proton + Nicotinamide adenine dinucleotide phosphate - reduced => 14-methyl-hexa-decanoyl-ACP + Nicotinamide adenine dinucleotide phosphate | cytosol | 1.3.1.10 | Unknown | -
Fatty-acyl-ACP synthase (n-C14:0ACP), reversed | acyl carrier protein + carbon dioxide + Water + Myristoyl-ACP (n-C14:0ACP) + 2 Nicotinamide adenine dinucleotide phosphate => Dodecanoyl-ACP (n-C12:0ACP) + 3 proton + Malonyl-[acyl-carrier protein] + 2 Nicotinamide adenine dinucleotide phosphate - reduced | cytosol | - | Unknown | -
10-methyl-undecanoyl-ACPmalonyl-[acyl-carrier-protein] C-acyltransferase (decarboxylating) | 10-methyl-undecanoyl-ACP + proton + Malonyl-[acyl-carrier protein] => 12-methyl-3-oxo-tridecanoyl-ACP + acyl carrier protein + carbon dioxide | cytosol | 2.3.1.41 | g.2555.peg.269 and g.2555.peg.854 | -
12-methyl-3-oxo-tridecanoyl-ACPNADP+ oxidoreductase | 12-methyl-3-oxo-tridecanoyl-ACP + proton + Nicotinamide adenine dinucleotide phosphate - reduced <=> 12-methyl-3-hydroxy-tridecanoyl-ACP + Nicotinamide adenine dinucleotide phosphate | cytosol | 1.1.1.100 | g.2555.peg.481 | -
11-methyl-dodecanoyl-ACPmalonyl-[acyl-carrier-protein] C-acyltransferase (decarboxylating) | 11-methyl-dodecanoyl-ACP + proton + Malonyl-[acyl-carrier protein] => 13-methyl-3-oxo-tetra-decanoyl-ACP + acyl carrier protein + carbon dioxide | cytosol | 2.3.1.41 | g.2555.peg.854 and g.2555.peg.269 | -
13-methyl-3-oxo-tetra-decanoyl-ACPNADP+ oxidoreductase | 13-methyl-3-oxo-tetra-decanoyl-ACP + proton + Nicotinamide adenine dinucleotide phosphate - reduced <=> 13-methyl-3-hydroxy-tetra-decanoyl-ACP + Nicotinamide adenine dinucleotide phosphate | cytosol | 1.1.1.100 | g.2555.peg.481 | -
13-methyl-3-hydroxy-tetra-decanoyl-ACP hydro-lyase | 13-methyl-3-hydroxy-tetra-decanoyl-ACP => 13-methyl-trans-tetra-dec-2-enoyl-ACP + Water | cytosol | 4.2.1.59 | Unknown | -
13mtmrs2eACP[c][e]:nad[c]P+ oxidoreductase (A-specific) | 13-methyl-trans-tetra-dec-2-enoyl-ACP + proton + Nicotinamide adenine dinucleotide phosphate - reduced => 13-methyl-tetra-decanoyl-ACP + Nicotinamide adenine dinucleotide phosphate | cytosol | 1.3.1.10 | Unknown | -
13-methyl-tetra-decanoyl-ACPmalonyl-[acyl-carrier-protein] C-acyltransferase (decarboxylating) | 13-methyl-tetra-decanoyl-ACP + proton + Malonyl-[acyl-carrier protein] => 15-methyl-3-oxo-hexa-decanoyl-ACP + acyl carrier protein + carbon dioxide | cytosol | 2.3.1.41 | g.2555.peg.854 and g.2555.peg.269 | -
15-methyl-3-oxo-hexa-decanoyl-ACPNADP+ oxidoreductase | 15-methyl-3-oxo-hexa-decanoyl-ACP + proton + Nicotinamide adenine dinucleotide phosphate - reduced <=> 15-methyl-3-hydroxy-hexa-decanoyl-ACP + Nicotinamide adenine dinucleotide phosphate | cytosol | 1.1.1.100 | g.2555.peg.481 | -
15-methyl-3-hydroxy-hexa-decanoyl-ACP hydro-lyase | 15-methyl-3-hydroxy-hexa-decanoyl-ACP => 15-methyl-trans-hexa-dec-2-enoyl-ACP + Water | cytosol | 4.2.1.59 | Unknown | -
15mtpalm2eACP[c][e]:nad[c]P+ oxidoreductase (A-specific) | 15-methyl-trans-hexa-dec-2-enoyl-ACP + proton + Nicotinamide adenine dinucleotide phosphate - reduced => 15-methyl-hexa-decanoyl-ACP + Nicotinamide adenine dinucleotide phosphate | cytosol | 1.3.1.10 | Unknown | -
12-methyl-tridecanoyl-ACPmalonyl-[acyl-carrier-protein] C-acyltransferase (decarboxylating) | 12-methyl-tridecanoyl-ACP + proton + Malonyl-[acyl-carrier protein] => 14-methyl-3-oxo-pentadecanoyl-ACP + acyl carrier protein + carbon dioxide | cytosol | 2.3.1.41 | g.2555.peg.269 and g.2555.peg.854 | -
14-methyl-3-oxo-pentadecanoyl-ACPNADP+ oxidoreductase | 14-methyl-3-oxo-pentadecanoyl-ACP + proton + Nicotinamide adenine dinucleotide phosphate - reduced <=> 14-methyl-3-hydroxy-pentadecanoyl-ACP + Nicotinamide adenine dinucleotide phosphate | cytosol | 1.1.1.100 | g.2555.peg.481 | -
2-methylpropionyl-ACPmalonyl-[acyl-carrier-protein] C-acyltransferase (decarboxylating) | 2-methylpropionyl-ACP,isobutyryl-ACP + proton + Malonyl-[acyl-carrier protein] => 4-methyl-3-oxo-pentanoyl-ACP + acyl carrier protein + carbon dioxide | cytosol | 2.3.1.41 | g.2555.peg.269 and g.2555.peg.854 | -
4-methyl-3-oxo-pentanoyl-ACPNADP+ oxidoreductase | 4-methyl-3-oxo-pentanoyl-ACP + proton + Nicotinamide adenine dinucleotide phosphate - reduced <=> 4-methyl-3-hydroxy-pentanoyl-ACP + Nicotinamide adenine dinucleotide phosphate | cytosol | 1.1.1.100 | g.2555.peg.481 | -
3-methylbutanoyl-ACPmalonyl-[acyl-carrier-protein] C-acyltransferase (decarboxylating) | 3-methylbutanoyl-ACP,isovaleryl-ACP + proton + Malonyl-[acyl-carrier protein] => 5-methyl-3-oxo-hexanoyl-ACP + acyl carrier protein + carbon dioxide | cytosol | 2.3.1.41 | g.2555.peg.854 and g.2555.peg.269 | -
5-methyl-3-oxo-hexanoyl-ACPNADP+ oxidoreductase | 5-methyl-3-oxo-hexanoyl-ACP + proton + Nicotinamide adenine dinucleotide phosphate - reduced <=> 5-methyl-3-hydroxy-hexanoyl-ACP + Nicotinamide adenine dinucleotide phosphate | cytosol | 1.1.1.100 | g.2555.peg.481 | -
5-methyl-3-hydroxy-hexanoyl-ACP hydro-lyase | 5-methyl-3-hydroxy-hexanoyl-ACP => 5-methyl-trans-hex-2-enoyl-ACP + Water | cytosol | 4.2.1.59 | Unknown | -
5mthex2eACP[c][e]:nad[c]P+ oxidoreductase (A-specific) | 5-methyl-trans-hex-2-enoyl-ACP + proton + Nicotinamide adenine dinucleotide phosphate - reduced => 5-methyl-hexanoyl-ACP + Nicotinamide adenine dinucleotide phosphate | cytosol | 1.3.1.10 | Unknown | -
5-methyl-hexanoyl-ACPmalonyl-[acyl-carrier-protein] C-acyltransferase (decarboxylating) | 5-methyl-hexanoyl-ACP + proton + Malonyl-[acyl-carrier protein] => 7-methyl-3-oxo-octanoyl-ACP + acyl carrier protein + carbon dioxide | cytosol | 2.3.1.41 | g.2555.peg.269 and g.2555.peg.854 | -
7-methyl-3-oxo-octanoyl-ACPNADP+ oxidoreductase | 7-methyl-3-oxo-octanoyl-ACP + proton + Nicotinamide adenine dinucleotide phosphate - reduced <=> 7-methyl-3-hydroxy-octanoyl-ACP + Nicotinamide adenine dinucleotide phosphate | cytosol | 1.1.1.100 | g.2555.peg.481 | -
7-methyl-3-hydroxy-octanoyl-ACP hydro-lyase | 7-methyl-3-hydroxy-octanoyl-ACP => 7-methyl-trans-oct-2-enoyl-ACP + Water | cytosol | 4.2.1.59 | Unknown | -
7mtoct2eACP[c][e]:nad[c]P+ oxidoreductase (A-specific) | 7-methyl-trans-oct-2-enoyl-ACP + proton + Nicotinamide adenine dinucleotide phosphate - reduced => 7-methyl-octanoyl-ACP + Nicotinamide adenine dinucleotide phosphate | cytosol | 1.3.1.10 | Unknown | -
7-methyl-octanoyl-ACPmalonyl-[acyl-carrier-protein] C-acyltransferase (decarboxylating) | 7-methyl-octanoyl-ACP + proton + Malonyl-[acyl-carrier protein] => 9-methyl-3-oxo-decanoyl-ACP + acyl carrier protein + carbon dioxide | cytosol | 2.3.1.41 | g.2555.peg.854 and g.2555.peg.269 | -
9-methyl-3-oxo-decanoyl-ACPNADP+ oxidoreductase | 9-methyl-3-oxo-decanoyl-ACP + proton + Nicotinamide adenine dinucleotide phosphate - reduced <=> 9-methyl-3-hydroxy-decanoyl-ACP + Nicotinamide adenine dinucleotide phosphate | cytosol | 1.1.1.100 | g.2555.peg.481 | -
9-methyl-3-hydroxy-decanoyl-ACP hydro-lyase | 9-methyl-3-hydroxy-decanoyl-ACP => 9-methyl-trans-dec-2-enoyl-ACP + Water | cytosol | 4.2.1.59 | Unknown | -
9mtdec2eACP[c][e]:nad[c]P+ oxidoreductase (A-specific | 9-methyl-trans-dec-2-enoyl-ACP + proton + Nicotinamide adenine dinucleotide phosphate - reduced => 9-methyl-decanoyl-ACP + Nicotinamide adenine dinucleotide phosphate | cytosol | 1.3.1.10 | Unknown | -
9-methyl-decanoyl-ACPmalonyl-[acyl-carrier-protein] C-acyltransferase (decarboxylating) | 9-methyl-decanoyl-ACP + proton + Malonyl-[acyl-carrier protein] => 11-methyl-3-oxo-dodecanoyl-ACP + acyl carrier protein + carbon dioxide | cytosol | 2.3.1.41 | g.2555.peg.854 and g.2555.peg.269 | -
11-methyl-3-oxo-dodecanoyl-ACPNADP+ oxidoreductase | 11-methyl-3-oxo-dodecanoyl-ACP + proton + Nicotinamide adenine dinucleotide phosphate - reduced <=> 11-methyl-3-hydroxy-dodecanoyl-ACP + Nicotinamide adenine dinucleotide phosphate | cytosol | 1.1.1.100 | g.2555.peg.481 | -
11-methyl-3-hydroxy-dodecanoyl-ACP hydro-lyase | 11-methyl-3-hydroxy-dodecanoyl-ACP => 11-methyl-trans-dodec-2-enoyl-ACP + Water | cytosol | 4.2.1.59 | Unknown | -
11mtddec2eACP[c][e]:nad[c]P+ oxidoreductase (A-specific) | 11-methyl-trans-dodec-2-enoyl-ACP + proton + Nicotinamide adenine dinucleotide phosphate - reduced => 11-methyl-dodecanoyl-ACP + Nicotinamide adenine dinucleotide phosphate | cytosol | 1.3.1.10 | Unknown | -
4-methyl-3-oxo-hexanoyl-ACPmalonyl-[acyl-carrier-protein] C-acyltransferase (decarboxylating) | 2-methylbutanoyl-ACP,2-methylbutyryl-ACP + proton + Malonyl-[acyl-carrier protein] => 4-methyl-3-oxo-hexanoyl-ACP + acyl carrier protein + carbon dioxide | cytosol | 2.3.1.41 | g.2555.peg.269 and g.2555.peg.854 | -
4-methyl-3-oxo-hexanoyl-ACPNADP+ oxidoreductase | 4-methyl-3-oxo-hexanoyl-ACP + proton + Nicotinamide adenine dinucleotide phosphate - reduced <=> 4-methyl-3-hydroxy-hexanoyl-ACP + Nicotinamide adenine dinucleotide phosphate | cytosol | 1.1.1.100 | g.2555.peg.481 | -
4-methyl-3-hydroxy-hexanoyl-ACP hydro-lyase | 4-methyl-3-hydroxy-hexanoyl-ACP => 4-methyl-trans-hex-2-enoyl-ACP + Water | cytosol | 4.2.1.59 | Unknown | -
4mthex2eACP[c][e]:nad[c]P+ oxidoreductase (A-specific) | 4-methyl-trans-hex-2-enoyl-ACP + proton + Nicotinamide adenine dinucleotide phosphate - reduced => 4-methyl-hexanoyl-ACP + Nicotinamide adenine dinucleotide phosphate | cytosol | 1.3.1.10 | Unknown | -
4-methyl-hexanoyl-ACPmalonyl-[acyl-carrier-protein] C-acyltransferase (decarboxylating) | 4-methyl-hexanoyl-ACP + proton + Malonyl-[acyl-carrier protein] => 6-methyl-3-oxo-octanoyl-ACP + acyl carrier protein + carbon dioxide | cytosol | 2.3.1.41 | g.2555.peg.269 and g.2555.peg.854 | -
6-methyl-3-oxo-octanoyl-ACPNADP+ oxidoreductase | 6-methyl-3-oxo-octanoyl-ACP + proton + Nicotinamide adenine dinucleotide phosphate - reduced <=> 6-methyl-3-hydroxy-octanoyl-ACP + Nicotinamide adenine dinucleotide phosphate | cytosol | 1.1.1.100 | g.2555.peg.481 | -
6-methyl-3-hydroxy-octanoyl-ACP hydro-lyase | 6-methyl-3-hydroxy-octanoyl-ACP => 6-methyl-trans-oct-2-enoyl-ACP + Water | cytosol | 4.2.1.59 | Unknown | -
6mtoct2eACP[c][e]:nad[c]P+ oxidoreductase (A-specific) | 6-methyl-trans-oct-2-enoyl-ACP + proton + Nicotinamide adenine dinucleotide phosphate - reduced => 6-methyl-octanoyl-ACP + Nicotinamide adenine dinucleotide phosphate | cytosol | 1.3.1.10 | Unknown | -
6-methyl-octanoyl-ACPmalonyl-[acyl-carrier-protein] C-acyltransferase (decarboxylating) | 6-methyl-octanoyl-ACP + proton + Malonyl-[acyl-carrier protein] => 8-methyl-3-oxo-decanoyl-ACP + acyl carrier protein + carbon dioxide | cytosol | 2.3.1.41 | g.2555.peg.269 and g.2555.peg.854 | -
8-methyl-3-oxo-decanoyl-ACPNADP+ oxidoreductase | 8-methyl-3-oxo-decanoyl-ACP + proton + Nicotinamide adenine dinucleotide phosphate - reduced <=> 8-methyl-3-hydroxy-decanoyl-ACP + Nicotinamide adenine dinucleotide phosphate | cytosol | 1.1.1.100 | g.2555.peg.481 | -
8-methyl-3-hydroxy-decanoyl-ACP hydro-lyase | 8-methyl-3-hydroxy-decanoyl-ACP => 8-methyl-trans-dec-2-enoyl-ACP + Water | cytosol | 4.2.1.59 | Unknown | -
8mtdec2eACP[c][e]:nad[c]P+ oxidoreductase (A-specific) | 8-methyl-trans-dec-2-enoyl-ACP + proton + Nicotinamide adenine dinucleotide phosphate - reduced => 8-methyl-decanoyl-ACP + Nicotinamide adenine dinucleotide phosphate | cytosol | 1.3.1.10 | Unknown | -
8-methyl-decanoyl-ACPmalonyl-[acyl-carrier-protein] C-acyltransferase (decarboxylating) | 8-methyl-decanoyl-ACP + proton + Malonyl-[acyl-carrier protein] => 10-methyl-3-oxo-dodecanoyl-ACP + acyl carrier protein + carbon dioxide | cytosol | 2.3.1.41 | g.2555.peg.854 and g.2555.peg.269 | -
10-methyl-3-oxo-dodecanoyl-ACPNADP+ oxidoreductase | 10-methyl-3-oxo-dodecanoyl-ACP + proton + Nicotinamide adenine dinucleotide phosphate - reduced <=> 10-methyl-3-hydroxy-dodecanoyl-ACP + Nicotinamide adenine dinucleotide phosphate | cytosol | 1.1.1.100 | g.2555.peg.481 | -
4-methyl-pentanoyl-ACPmalonyl-[acyl-carrier-protein] C-acyltransferase (decarboxylating) | 4-methyl-pentanoyl-ACP + proton + Malonyl-[acyl-carrier protein] => 6-methyl-3-oxo-heptanoyl-ACP + acyl carrier protein + carbon dioxide | cytosol | 2.3.1.41 | g.2555.peg.269 and g.2555.peg.854 | -
6-methyl-3-oxo-heptanoyl-ACPNADP+ oxidoreductase | 6-methyl-3-oxo-heptanoyl-ACP + proton + Nicotinamide adenine dinucleotide phosphate - reduced <=> 6-methyl-3-hydroxy-heptanoyl-ACP + Nicotinamide adenine dinucleotide phosphate | cytosol | 1.1.1.100 | g.2555.peg.481 | -
6-methyl-heptanoyl-ACPmalonyl-[acyl-carrier-protein] C-acyltransferase (decarboxylating) | 6-methyl-heptanoyl-ACP + proton + Malonyl-[acyl-carrier protein] => 8-methyl-3-oxo-nonanoyl-ACP + acyl carrier protein + carbon dioxide | cytosol | 2.3.1.41 | g.2555.peg.269 and g.2555.peg.854 | -
8-methyl-3-oxo-nonanoyl-ACPNADP+ oxidoreductase | 8-methyl-3-oxo-nonanoyl-ACP + proton + Nicotinamide adenine dinucleotide phosphate - reduced <=> 8-methyl-3-hydroxy-nonanoyl-ACP + Nicotinamide adenine dinucleotide phosphate | cytosol | 1.1.1.100 | g.2555.peg.481 | -
8-methyl-nonanoyl-ACPmalonyl-[acyl-carrier-protein] C-acyltransferase (decarboxylating) | 8-methyl-nonanoyl-ACP + proton + Malonyl-[acyl-carrier protein] => 10-methyl-3-oxo-undecanoyl-ACP + acyl carrier protein + carbon dioxide | cytosol | 2.3.1.41 | g.2555.peg.854 and g.2555.peg.269 | -
10-methyl-3-oxo-undecanoyl-ACPNADP+ oxidoreductase | 10-methyl-3-oxo-undecanoyl-ACP + proton + Nicotinamide adenine dinucleotide phosphate - reduced <=> 10-methyl-3-hydroxy-undecanoyl-ACP + Nicotinamide adenine dinucleotide phosphate | cytosol | 1.1.1.100 | g.2555.peg.481 | -
3-hydroxy-palmetoyl-ACP synthesis | 2 proton + Malonyl-[acyl-carrier protein] + Myristoyl-ACP (n-C14:0ACP) + Nicotinamide adenine dinucleotide phosphate - reduced => R-3-hydroxypalmitoyl-[acyl-carrier protein] + acyl carrier protein + carbon dioxide + Nicotinamide adenine dinucleotide phosphate | cytosol | 2.3.1.41 | - | -

Genes: Unknown, g.2555.peg.481, g.2555.peg.269, g.2555.peg.854, g.2555.peg.235, g.2555.peg.1044, g.2555.peg.1860, g.2555.peg.1802

Subsystem: Fatty acid synthesis